Carbon fixation pathways in prokaryotes - Psychrobacillus sp. L4
KEGG pathway psyu00720
Organism: Psychrobacillus sp. L4
Genes are placed on KEGG's reference pathway by orthology. The organism may not use every step.
Only part of this genome's gene assignments is listed here.
Class: Metabolism > Energy metabolism

Carbon fixation is an important pathway for autotrophs living in various environments. Plants and cyanobacteria fix CO2 as organic compounds using solar energy mainly by the reductive pentose phosphate cycle (also called Calvin cycle, Calvin-Benson cycle, or Calvin-Benson-Bassham cycle). There are, at least, five additional carbon fixation pathways known to exist in autotrophic bacteria and archaea, which differ in reducing compounds, energy source, and oxygen sensitivity of enzymes. (i) The reductive citric acid cycle (Arnon-Buchanan cycle) is found in microaerophiles and anaerobes, such as green sulfur bacteria. In one complete turn of this cycle, four molecules of CO2 are fixed by the enzymes that are sensitive to oxygen, resulting in the production of one molecule of oxaloacetate, which is itself an intermediate of the cycle. (ii) The reductive acetyl-CoA pathway (Wood-Ljungdahl pathway) is found in strictly anaerobic bacteria and archaea (Proteobacteria, Planctomycetes, Spirochaetes, and Euryarchaeota), some of which are methane-forming. A bifunctional enzyme, carbon monoxide dehydrogenase/acetyl-CoA synthase, catalyzes the reactions from CO2 to CO and from CO2 to a methyl group, and then to generate acetyl-CoA. (iii) The 3-hydroxypropionate bicycle is found in some green non-sulphur bacteria of the family Chloroflexaceae. In one complete turn of this bicycle, three molecules of bicarbonate are converted into one molecule of pyruvate. In addition, this bicycle provides the secondary benefit of useful intermediates for biosynthesis: acetyl-CoA, glyoxylate, and succinyl-CoA. (iv) The hydroxypropionate-hydroxybutyrate cycle is found in aerobic Crenarchaeota, Acidianus, Metallosphaera, and Sulfolobales. Some of the intermediates and the carboxylation reactions are the same as in the 3-hydroxypropionate bicycle. One complete turn of this cycle generates two molecules of acetyl-CoA, one of which is reutilized in the the cycle and the other is removed for cell material biosynthesis. (v) The dicarboxylate-hydroxybutyrate cycle was named after its intermediates: succinate (a kind of dicarboxylate) and hydroxybutyrate. This cycle has been found only in Ignicoccus hospitals, a strictly anaerobic hyperthermophilic archaea. Recent genome study suggests that this cycle may exist in Desulfurococcales (to which Ignicoccus belongs) and Thermoproteales (a taxon close to the origin of archaea). The first half of the cycle, from acetyl-CoA to succinate-CoA, corresponds to the reductive citric acid cycle and the latter half of the cycle, from succinate-CoA to two molecules of acetyl-CoA, corresponds to the hydroxypropionate-hydroxybutyrate cycle.

## Reactions
- (R)-Methylmalonyl-CoA <=> Succinyl-CoA (R00833, EC 5.4.99.2). Catalysed by methylmalonyl-CoA mutase: scpA (ACEPXG_10125).
- Fumarate <=> (S)-Malate. (S)-Malate <=> Fumarate + H2O (R01082, EC 4.2.1.2). Catalysed by fumarate hydratase, class II: fumC (ACEPXG_16995).
- Pyruvate => Oxaloacetate. ATP + Pyruvate + HCO3- <=> ADP + Orthophosphate + Oxaloacetate (R00344, EC 6.4.1.1). Catalysed by pyruvate carboxylase: pyc (ACEPXG_05645).
- Succinate => Succinyl-CoA. ATP + Succinate + CoA <=> ADP + Orthophosphate + Succinyl-CoA (R00405, EC 6.2.1.5). Catalysed by succinyl-CoA synthetase alpha subunit: sucD (ACEPXG_06560); succinyl-CoA synthetase beta subunit: sucC (ACEPXG_06555).
- Acetyl-CoA <=> Acetyl phosphate. Acetyl-CoA + Orthophosphate <=> CoA + Acetyl phosphate (R00230, EC 2.3.1.8). Catalysed by putative phosphotransacetylase: pduL (ACEPXG_18610).
- Acetate => Acetyl-CoA. ATP + Acetate + CoA <=> AMP + Diphosphate + Acetyl-CoA (R00235, EC 6.2.1.1). Catalysed by acetyl-CoA synthetase: mbcS (ACEPXG_11920), acsA (ACEPXG_12000).
